One subsystem of Roseburia_inulinivorans (ChildrenGutMicrobialGEMs), a genome-scale metabolic model of Roseburia inulinivorans: 3 reactions.

1. D-Fructose-1,6-bisphosphate D-glyceraldehyde-3-phosphate-lyase, EC 4.1.2.13
   D-fructose-1,6-bisphosphate <=> Glyceraldehyde3-phosphate + Glycerone-phosphate  (cytosol)

2. ATP:D-fructose-6-phosphate 1-phosphotransferase, EC 2.7.1.11
   ATP + D-fructose-6-phosphate <=> ADP + D-fructose-1,6-bisphosphate  (cytosol)

3. D-Fructose-1,6-bisphosphate 1-phosphohydrolase, EC 3.1.3.11
   H2O + D-fructose-1,6-bisphosphate => H+ + Phosphate + D-fructose-6-phosphate  (cytosol)

Subsystem: Methane metabolism